A KEGG organism pathway
Organism: Dickeya dadantii 3937 (Prokaryotes > Bacteria > Enterobacteria > Dickeya)
The steps and any description are KEGG's general ones. This genome's genes are matched to them by orthology.

Reaction sequence 1:
1) D-Fructose 6-phosphate => D-Glucosamine 6-phosphate. L-Glutamine + D-Fructose 6-phosphate <=> L-Glutamate + D-Glucosamine 6-phosphate (R00768, EC 2.6.1.16). Catalysed by glutamine---fructose-6-phosphate transaminase (isomerizing): glmS (Dda3937_00141).
2) D-Glucosamine 6-phosphate => alpha-D-Glucosamine 1-phosphate. alpha-D-Glucosamine 1-phosphate <=> D-Glucosamine 6-phosphate (R02060, EC 5.4.2.10). Catalysed by phosphoglucosamine mutase: glmM (Dda3937_02345).
3) alpha-D-Glucosamine 1-phosphate => N-Acetyl-alpha-D-glucosamine 1-phosphate. Acetyl-CoA + alpha-D-Glucosamine 1-phosphate <=> CoA + N-Acetyl-alpha-D-glucosamine 1-phosphate (R05332, EC 2.3.1.157). Catalysed by bifunctional UDP-N-acetylglucosamine pyrophosphorylase / glucosamine-1-phosphate N-acetyltransferase: glmU (Dda3937_00142).
4) N-Acetyl-alpha-D-glucosamine 1-phosphate => UDP-N-acetyl-alpha-D-glucosamine. UTP + N-Acetyl-alpha-D-glucosamine 1-phosphate <=> Diphosphate + UDP-N-acetyl-alpha-D-glucosamine (R00416, EC 2.7.7.23). Catalysed by bifunctional UDP-N-acetylglucosamine pyrophosphorylase / glucosamine-1-phosphate N-acetyltransferase: glmU.
5) UDP-N-acetyl-alpha-D-glucosamine => UDP-N-acetyl-3-(1-carboxyvinyl)-D-glucosamine. Phosphoenolpyruvate + UDP-N-acetyl-alpha-D-glucosamine <=> UDP-N-acetyl-3-(1-carboxyvinyl)-D-glucosamine + Orthophosphate (R00660, EC 2.5.1.7). Catalysed by UDP-N-acetylglucosamine 1-carboxyvinyltransferase: murA (Dda3937_00695).
6) UDP-N-acetyl-3-(1-carboxyvinyl)-D-glucosamine => UDP-N-acetylmuramate. UDP-N-acetylmuramate + NAD+ <=> UDP-N-acetyl-3-(1-carboxyvinyl)-D-glucosamine + NADH + H+ (R03191, EC 1.3.1.98). Catalysed by UDP-N-acetylmuramate dehydrogenase: murB (Dda3937_04216). Alternatively: UDP-N-acetylmuramate + NADP+ <=> UDP-N-acetyl-3-(1-carboxyvinyl)-D-glucosamine + NADPH + H+ (R03192, EC 1.3.1.98). Catalysed by UDP-N-acetylmuramate dehydrogenase: murB.

Reaction sequence 2:
1) Sedoheptulose 7-phosphate <=> D-glycero-beta-D-manno-Heptose 7-phosphate (R05645, EC 5.3.1.28). Catalysed by D-sedoheptulose 7-phosphate isomerase: lpcA (Dda3937_00927).
2) D-glycero-beta-D-manno-Heptose 7-phosphate => D-glycero-beta-D-manno-Heptose 1,7-bisphosphate. ATP + D-glycero-beta-D-manno-Heptose 7-phosphate <=> ADP + D-glycero-beta-D-manno-Heptose 1,7-bisphosphate (R05646, EC 2.7.1.167). Catalysed by D-beta-D-heptose 7-phosphate kinase / D-beta-D-heptose 1-phosphate adenosyltransferase: rfaE (Dda3937_00178).
3) D-glycero-beta-D-manno-Heptose 1,7-bisphosphate => D-glycero-beta-D-manno-Heptose 1-phosphate. D-glycero-beta-D-manno-Heptose 1,7-bisphosphate + H2O <=> D-glycero-beta-D-manno-Heptose 1-phosphate + Orthophosphate (R05647, EC 3.1.3.82). Catalysed by D-glycero-D-manno-heptose 1,7-bisphosphate phosphatase: gmhB (Dda3937_04390).
4) D-glycero-beta-D-manno-Heptose 1-phosphate => ADP-D-glycero-beta-D-manno-heptose. ATP + D-glycero-beta-D-manno-Heptose 1-phosphate <=> Diphosphate + ADP-D-glycero-beta-D-manno-heptose (R05644, EC 2.7.7.70). Catalysed by D-beta-D-heptose 7-phosphate kinase / D-beta-D-heptose 1-phosphate adenosyltransferase: rfaE.
5) ADP-D-glycero-beta-D-manno-heptose <=> ADP-L-glycero-beta-D-manno-heptose (R05176, EC 5.1.3.20). Catalysed by ADP-L-glycero-D-manno-heptose 6-epimerase: rfaD (Dda3937_02041).

Reaction sequence 3:
1) D-Ribulose 5-phosphate => D-Arabinose 5-phosphate. D-Arabinose 5-phosphate <=> D-Ribulose 5-phosphate (R01530, EC 5.3.1.13). Catalysed by arabinose-5-phosphate isomerase: kdsD (Dda3937_00687).
2) D-Arabinose 5-phosphate => 3-Deoxy-D-manno-octulosonate 8-phosphate. 3-Deoxy-D-manno-octulosonate 8-phosphate + Orthophosphate <=> Phosphoenolpyruvate + D-Arabinose 5-phosphate + H2O (R03254, EC 2.5.1.55). Catalysed by 2-dehydro-3-deoxyphosphooctonate aldolase (KDO 8-P synthase): kdsA (Dda3937_00038).
3) 3-Deoxy-D-manno-octulosonate 8-phosphate => 3-Deoxy-D-manno-octulosonate. 3-Deoxy-D-manno-octulosonate 8-phosphate + H2O <=> 3-Deoxy-D-manno-octulosonate + Orthophosphate (R03350, EC 3.1.3.45). Catalysed by 3-deoxy-D-manno-octulosonate 8-phosphate phosphatase (KDO 8-P phosphatase): kdsC (Dda3937_00686).
4) 3-Deoxy-D-manno-octulosonate => CMP-3-deoxy-D-manno-octulosonate. CTP + 3-Deoxy-D-manno-octulosonate <=> Diphosphate + CMP-3-deoxy-D-manno-octulosonate (R03351, EC 2.7.7.38). Catalysed by 3-deoxy-manno-octulosonate cytidylyltransferase (CMP-KDO synthetase): kdsB (Dda3937_03202).

Reaction sequence 4:
1) UDP-glucose => UDP-glucuronate. UDP-glucose + H2O + 2 NAD+ <=> UDP-glucuronate + 2 NADH + 2 H+ (R00286, EC 1.1.1.22). Catalysed by UDPglucose 6-dehydrogenase: ugd (Dda3937_03269).
2) UDP-glucuronate => UDP-L-Ara4O. UDP-glucuronate + NAD+ <=> UDP-L-Ara4O + CO2 + NADH + H+ (R07658, EC 1.1.1.305). Catalysed by UDP-4-amino-4-deoxy-L-arabinose formyltransferase / UDP-glucuronic acid dehydrogenase (UDP-4-keto-hexauronic acid decarboxylating): yfbG (Dda3937_01078).
3) UDP-L-Ara4O => UDP-L-Ara4N. UDP-L-Ara4O + L-Glutamate <=> UDP-L-Ara4N + 2-Oxoglutarate (R07659, EC 2.6.1.87). Catalysed by UDP-4-amino-4-deoxy-L-arabinose-oxoglutarate aminotransferase: arnB (Dda3937_01080).
4) UDP-L-Ara4N => UDP-L-Ara4FN. 10-Formyltetrahydrofolate + UDP-L-Ara4N <=> Tetrahydrofolate + UDP-L-Ara4FN (R07660, EC 2.1.2.13). Catalysed by UDP-4-amino-4-deoxy-L-arabinose formyltransferase / UDP-glucuronic acid dehydrogenase (UDP-4-keto-hexauronic acid decarboxylating): yfbG.
5) UDP-L-Ara4FN => Undecaprenyl phosphate alpha-L-Ara4FN. UDP-L-Ara4FN + di-trans,poly-cis-Undecaprenyl phosphate <=> Undecaprenyl phosphate alpha-L-Ara4FN + UDP (R07661, EC 2.4.2.53). Catalysed by undecaprenyl-phosphate 4-deoxy-4-formamido-L-arabinose transferase: arnC (Dda3937_01079).
6) Undecaprenyl phosphate alpha-L-Ara4FN => Undecaprenyl phosphate alpha-L-Ara4N. Undecaprenyl phosphate alpha-L-Ara4FN + H2O <=> Undecaprenyl phosphate alpha-L-Ara4N + Formate (R07662, EC 3.5.1.-). Catalysed by undecaprenyl phosphate-alpha-L-ara4FN deformylase: yfbH (Dda3937_01077).

Reaction sequence 5:
1) D-Glucose 1-phosphate => dTDP-glucose. dTTP + D-Glucose 1-phosphate <=> Diphosphate + dTDP-glucose (R02328, EC 2.7.7.24). Catalysed by glucose-1-phosphate thymidylyltransferase: rffH (Dda3937_03923).
2) dTDP-glucose => dTDP-4-oxo-6-deoxy-D-glucose. dTDP-glucose <=> dTDP-4-oxo-6-deoxy-D-glucose + H2O (R06513, EC 4.2.1.46). Catalysed by dTDP-glucose 4,6-dehydratase: rffG (Dda3937_03924).
3) dTDP-4-oxo-6-deoxy-D-glucose <=> dTDP-4-dehydro-beta-L-rhamnose (R06514, EC 5.1.3.13). Catalysed by dTDP-4-dehydrorhamnose 3,5-epimerase: rfbC (Dda3937_03922).
4) dTDP-4-dehydro-beta-L-rhamnose => dTDP-L-rhamnose. dTDP-L-rhamnose + NADP+ <=> dTDP-4-dehydro-beta-L-rhamnose + NADPH + H+ (R02777, EC 1.1.1.133). Catalysed by dTDP-4-dehydrorhamnose reductase: rfbD (Dda3937_03921).

Reaction sequence 6:
1) D-Glucose 1-phosphate => dTDP-glucose. Reaction R02328 (rffH), as in step 1 of reaction sequence 5.
2) dTDP-glucose => dTDP-4-oxo-6-deoxy-D-glucose. Reaction R06513 (rffG), as in step 2 of reaction sequence 5.
3) dTDP-4-oxo-6-deoxy-D-glucose => dTDP-4-amino-4,6-dideoxy-D-galactose. dTDP-4-amino-4,6-dideoxy-D-galactose + 2-Oxoglutarate <=> dTDP-4-oxo-6-deoxy-D-glucose + L-Glutamate (R04438, EC 2.6.1.59). Catalysed by dTDP-4-amino-4,6-dideoxygalactose transaminase: rffA (Dda3937_00273).
4) dTDP-4-amino-4,6-dideoxy-D-galactose => dTDP-4-acetamido-4,6-dideoxy-alpha-D-galactose. Acetyl-CoA + dTDP-4-amino-4,6-dideoxy-D-galactose <=> CoA + dTDP-4-acetamido-4,6-dideoxy-alpha-D-galactose (R10142, EC 2.3.1.210). Catalysed by dTDP-4-amino-4,6-dideoxy-D-galactose acyltransferase: rffC (Dda3937_00272).

Reaction sequence 7:
1) alpha-D-Glucose => alpha-D-Glucose 6-phosphate. ATP + alpha-D-Glucose <=> ADP + alpha-D-Glucose 6-phosphate (R01786, EC 2.7.1.2). Catalysed by glucokinase: glk (Dda3937_01026).
2) alpha-D-Glucose 6-phosphate => D-Glucose 1-phosphate. D-Glucose 1-phosphate <=> alpha-D-Glucose 6-phosphate (R00959, EC 5.4.2.2). Catalysed by phosphoglucomutase: pgm (Dda3937_01555).
3) D-Glucose 1-phosphate => UDP-glucose. UTP + D-Glucose 1-phosphate <=> Diphosphate + UDP-glucose (R00289, EC 2.7.7.9). Catalysed by UTP--glucose-1-phosphate uridylyltransferase: galF (Dda3937_03270), galU (Dda3937_04059).

Reaction sequence 8:
1) UDP-N-acetyl-alpha-D-glucosamine => UDP-2-acetamido-4-dehydro-2,6-dideoxyglucose. UDP-N-acetyl-alpha-D-glucosamine <=> UDP-2-acetamido-4-dehydro-2,6-dideoxyglucose + H2O (R10266, EC 4.2.1.135). Catalysed by UDP-N-acetylglucosamine 4,6-dehydratase: Dda3937_02274.
2) UDP-2-acetamido-4-dehydro-2,6-dideoxyglucose => UDP-2-acetamido-2,6-dideoxy-alpha-D-glucose. UDP-2-acetamido-4-dehydro-2,6-dideoxyglucose + NADPH + H+ <=> UDP-2-acetamido-2,6-dideoxy-alpha-D-glucose + NADP+ (R12556, EC 1.1.1.426). Catalysed by UDP-N-acetyl-alpha-D-quinovosamine dehydrogenase: Dda3937_02273. Alternatively: UDP-2-acetamido-4-dehydro-2,6-dideoxyglucose + NADH + H+ <=> UDP-2-acetamido-2,6-dideoxy-alpha-D-glucose + NAD+ (R12760, EC 1.1.1.426). Catalysed by UDP-N-acetyl-alpha-D-quinovosamine dehydrogenase: Dda3937_02273.

Reaction sequence 9:
1) D-Fructose 6-phosphate <=> D-Mannose 6-phosphate. D-Mannose 6-phosphate <=> D-Fructose 6-phosphate (R00772, EC 5.3.1.8). Catalysed by mannose-6-phosphate isomerase: manA (Dda3937_04125).
2) D-Mannose 6-phosphate <=> D-Mannose 1-phosphate (R01818, EC 5.4.2.8). Catalysed by phosphomannomutase: cpsG (Dda3937_00443).
3) D-Mannose 1-phosphate => GDP-mannose. GTP + D-Mannose 1-phosphate <=> Diphosphate + GDP-mannose (R00885, EC 2.7.7.13). Catalysed by mannose-1-phosphate guanylyltransferase: cpsB (Dda3937_00442).

Reaction sequence 10:
1) alpha-D-Galactose => alpha-D-Galactose 1-phosphate. ATP + alpha-D-Galactose <=> ADP + alpha-D-Galactose 1-phosphate (R01092, EC 2.7.1.6). Catalysed by galactokinase: galK (Dda3937_03996).
2) alpha-D-Galactose 1-phosphate => UDP-alpha-D-galactose. UDP-glucose + alpha-D-Galactose 1-phosphate <=> D-Glucose 1-phosphate + UDP-alpha-D-galactose (R00955, EC 2.7.7.12). Catalysed by UDPglucose--hexose-1-phosphate uridylyltransferase: galT (Dda3937_03997).

Reaction sequence 11:
1) GDP-mannose => GDP-4-dehydro-6-deoxy-D-mannose. GDP-mannose <=> GDP-4-dehydro-6-deoxy-D-mannose + H2O (R00888, EC 4.2.1.47). Catalysed by GDPmannose 4,6-dehydratase: gmd (Dda3937_00444).
2) GDP-4-dehydro-6-deoxy-D-mannose => GDP-L-fucose. GDP-L-fucose + NADP+ <=> GDP-4-dehydro-6-deoxy-D-mannose + NADPH + H+ (R05692, EC 1.1.1.271). Catalysed by GDP-L-fucose synthase: fcl (Dda3937_00447).

Reaction sequence 12:
1) UDP-N-acetyl-alpha-D-glucosamine <=> UDP-N-acetyl-D-mannosamine (R00420, EC 5.1.3.14). Catalysed by UDP-N-acetylglucosamine 2-epimerase (non-hydrolysing): rffE (Dda3937_00270).
2) UDP-N-acetyl-D-mannosamine => UDP-N-acetyl-D-mannosaminouronate. UDP-N-acetyl-D-mannosamine + 2 NAD+ + H2O <=> UDP-N-acetyl-D-mannosaminouronate + 2 NADH + 2 H+ (R03317, EC 1.1.1.336). Catalysed by UDP-N-acetyl-D-mannosaminuronic acid dehydrogenase: rffD (Dda3937_00271).

Reaction sequence 13 (genes listed for only part of it):
1) Sedoheptulose 7-phosphate <=> D-glycero-alpha-D-manno-Heptose 7-phosphate (R09769, EC 5.3.1.28). Catalysed by D-sedoheptulose 7-phosphate isomerase: lpcA.
2) D-glycero-alpha-D-manno-Heptose 7-phosphate => D-glycero-alpha-D-manno-Heptose 1,7-bisphosphate. Reaction R09770. No gene is listed for this step.
3) D-glycero-alpha-D-manno-Heptose 1,7-bisphosphate => D-glycero-alpha-D-manno-Heptose 1-phosphate. D-glycero-alpha-D-manno-Heptose 1,7-bisphosphate + H2O <=> D-glycero-alpha-D-manno-Heptose 1-phosphate + Orthophosphate (R09771, EC 3.1.3.83). Catalysed by D-glycero-D-manno-heptose 1,7-bisphosphate phosphatase: gmhB.
4) D-glycero-alpha-D-manno-Heptose 1-phosphate => GDP-D-glycero-alpha-D-manno-heptose. Reaction R09772. No gene is listed for this step.

Further reactions:
1,6-Anhydro-N-acetyl-beta-muramate => N-Acetylmuramic acid 6-phosphate. ATP + 1,6-Anhydro-N-acetyl-beta-muramate + H2O <=> ADP + N-Acetylmuramic acid 6-phosphate (R12755, EC 2.7.1.170). Catalysed by anhydro-N-acetylmuramic acid kinase: anmK (Dda3937_00062).
N-Acetyl-D-glucosamine => N-Acetyl-D-glucosamine 6-phosphate. ATP + N-Acetyl-D-glucosamine <=> ADP + N-Acetyl-D-glucosamine 6-phosphate (R01201, EC 2.7.1.59). Catalysed by N-acetylglucosamine kinase: nagK (Dda3937_03644).
UDP-glucuronate <=> UDP-D-galacturonate (R01385, EC 5.1.3.6). Catalysed by UDP-glucuronate 4-epimerase: Dda3937_04708.
UDP-glucose <=> UDP-alpha-D-galactose (R00291, EC 5.1.3.2). Catalysed by UDP-glucose 4-epimerase: galE (Dda3937_03998).
D-Glucose 1-phosphate => ADP-glucose. ATP + D-Glucose 1-phosphate <=> Diphosphate + ADP-glucose (R00948, EC 2.7.7.27). Catalysed by glucose-1-phosphate adenylyltransferase: glgC (Dda3937_00332).
alpha-D-Glucose 6-phosphate <=> D-Fructose 6-phosphate (R13199, EC 5.3.1.9). Catalysed by glucose-6-phosphate isomerase: pgi (Dda3937_02136).
D-Fructose => D-Fructose 6-phosphate. ATP + D-Fructose <=> ADP + D-Fructose 6-phosphate (R00760, EC 2.7.1.4). Catalysed by fructokinase: scrK (Dda3937_01269), mak (Dda3937_01936).

Name of this pathway: Biosynthesis of nucleotide sugars - Dickeya dadantii 3937
KEGG pathway ddd01250
Class: Pathway map

Modules complete in this genome:
CMP-KDO biosynthesis, ribulose-5P => CMP-KDO (M00063)
ADP-LDmanHep biosynthesis, sedoheptulose-7P => ADP-LDmanHep (M00064)
UDP-Glc biosynthesis, Glc => UDP-Glc (M00549)
Und-P-alpha-L-Ara4N biosynthesis, UDP-Glc => UDP-L-Ara4FN => Und-P-alpha-L-Ara4N (M00761)
UDP-Gal biosynthesis, Gal => UDP-Gal (M00554)
dTDP-L-Rha biosynthesis, Glc-1P => dTDP-L-Rha (M00793)
UDP-GlcNAc biosynthesis, prokaryotes, Fru-6P => UDP-GlcNAc (M00909)
UDP-MurNAc biosynthesis, Fru-6P => UDP-MurNAc (M00995)
GDP-L-Fuc biosynthesis, GDP-Man => GDP-L-Fuc (M01016)
UDP-GlcA/GalA biosynthesis, UDP-Glc => UDP-GlcA => UDP-GalA (M00999)
UDP-QuiNAc biosynthesis, UDP-GlcNAc => UDP-QuiNAc (M01009)
UDP-ManNAcA biosynthesis, UDP-GlcNAc => UDP-ManNAcA (M01014)
dTDP-D-Fuc4NAc biosynthesis, Glc-1P => dTDP-D-Fuc4NAc (M01025)
GDP-Man biosynthesis, Fru-6P => GDP-Man (M01000)
